Pathway: Valine, leucine and isoleucine biosynthesis - Streptomyces sp. TN58
KEGG pathway sttn00290
Organism: Streptomyces sp. TN58 (Prokaryotes > Bacteria > Actinomycetota > Streptomyces)
Genes are placed on KEGG's reference pathway by orthology. The organism may not use every step.
Class: Metabolism > Amino acid metabolism

Valine/isoleucine biosynthesis, pyruvate => valine / 2-oxobutanoate => isoleucine (module M00019, complete in this genome)
1. Pyruvate => (S)-2-Acetolactate. (S)-2-Acetolactate + CO2 <=> 2 Pyruvate (R00226, EC 2.2.1.6). Catalysed by acetolactate synthase I/II/III large subunit: BSL84_11875, BSL84_20875, BSL84_23635; acetolactate synthase I/III small subunit: BSL84_23640.
2. (S)-2-Acetolactate <=> 3-Hydroxy-3-methyl-2-oxobutanoic acid (R05071, EC 1.1.1.86). Catalysed by ketol-acid reductoisomerase: BSL84_23645.
3. 3-Hydroxy-3-methyl-2-oxobutanoic acid <=> (R)-2,3-Dihydroxy-3-methylbutanoate. (R)-2,3-Dihydroxy-3-methylbutanoate + NADP+ <=> 3-Hydroxy-3-methyl-2-oxobutanoic acid + NADPH + H+ (R04440, EC 1.1.1.86). Catalysed by ketol-acid reductoisomerase: BSL84_23645.
- Alternative to steps 2-3: (S)-2-Acetolactate => (R)-2,3-Dihydroxy-3-methylbutanoate. (R)-2,3-Dihydroxy-3-methylbutanoate + NADP+ <=> (S)-2-Acetolactate + NADPH + H+ (R04439, EC 1.1.1.86). Catalysed by ketol-acid reductoisomerase: BSL84_23645.
4. (R)-2,3-Dihydroxy-3-methylbutanoate => 3-Methyl-2-oxobutanoic acid. (R)-2,3-Dihydroxy-3-methylbutanoate <=> 3-Methyl-2-oxobutanoic acid + H2O (R04441, EC 4.2.1.9). Catalysed by dihydroxy-acid dehydratase: BSL84_15665.
5. 3-Methyl-2-oxobutanoic acid => L-Valine. L-Valine + 2-Oxoglutarate <=> 3-Methyl-2-oxobutanoic acid + L-Glutamate (R01214, EC 2.6.1.42). Catalysed by branched-chain amino acid aminotransferase: BSL84_04810, BSL84_06560, BSL84_23715.
6. New starting compound: 2-Oxobutanoate => (S)-2-Aceto-2-hydroxybutanoate. Pyruvate + 2-Oxobutanoate <=> (S)-2-Aceto-2-hydroxybutanoate + CO2 (R08648, EC 2.2.1.6). Catalysed by acetolactate synthase I/II/III large subunit: BSL84_11875, BSL84_20875, BSL84_23635; acetolactate synthase I/III small subunit: BSL84_23640.
7. (S)-2-Aceto-2-hydroxybutanoate <=> (R)-3-Hydroxy-3-methyl-2-oxopentanoate (R05069, EC 1.1.1.86). Catalysed by ketol-acid reductoisomerase: BSL84_23645.
8. (R)-3-Hydroxy-3-methyl-2-oxopentanoate <=> (R)-2,3-Dihydroxy-3-methylpentanoate. (R)-2,3-Dihydroxy-3-methylpentanoate + NADP+ <=> (R)-3-Hydroxy-3-methyl-2-oxopentanoate + NADPH + H+ (R05068, EC 1.1.1.86). Catalysed by ketol-acid reductoisomerase: BSL84_23645.
9. (R)-2,3-Dihydroxy-3-methylpentanoate => (S)-3-Methyl-2-oxopentanoic acid. (R)-2,3-Dihydroxy-3-methylpentanoate <=> (S)-3-Methyl-2-oxopentanoic acid + H2O (R05070, EC 4.2.1.9). Catalysed by dihydroxy-acid dehydratase: BSL84_15665.
10. (S)-3-Methyl-2-oxopentanoic acid => L-Isoleucine. L-Isoleucine + 2-Oxoglutarate <=> (S)-3-Methyl-2-oxopentanoic acid + L-Glutamate (R02199, EC 2.6.1.42). Catalysed by branched-chain amino acid aminotransferase: BSL84_04810, BSL84_06560, BSL84_23715.

Leucine biosynthesis, 2-oxoisovalerate => 2-oxoisocaproate (module M00432, complete in this genome)
1. 3-Methyl-2-oxobutanoic acid + Acetyl-CoA => alpha-Isopropylmalate. alpha-Isopropylmalate + CoA <=> Acetyl-CoA + 3-Methyl-2-oxobutanoic acid + H2O (R01213, EC 2.3.3.13). Catalysed by 2-isopropylmalate synthase: BSL84_04785, BSL84_11040, BSL84_23745.
2. alpha-Isopropylmalate <=> (2R,3S)-3-Isopropylmalate. alpha-Isopropylmalate <=> 2-Isopropylmaleate + H2O (R03968, EC 4.2.1.33). Catalysed by 3-isopropylmalate/(R)-2-methylmalate dehydratase large subunit: BSL84_04800, BSL84_23860; 3-isopropylmalate/(R)-2-methylmalate dehydratase small subunit: BSL84_23865. Then: (2R,3S)-3-Isopropylmalate <=> 2-Isopropylmaleate + H2O (R04001, EC 4.2.1.33). Catalysed by 3-isopropylmalate/(R)-2-methylmalate dehydratase large subunit: BSL84_04800, BSL84_23860; 3-isopropylmalate/(R)-2-methylmalate dehydratase small subunit: BSL84_23865.
3. (2R,3S)-3-Isopropylmalate => 4-Methyl-2-oxopentanoate. (2R,3S)-3-Isopropylmalate + NAD+ <=> (2S)-2-Isopropyl-3-oxosuccinate + NADH + H+ (R04426, EC 1.1.1.85). Catalysed by 3-isopropylmalate dehydrogenase: BSL84_04805, BSL84_23710. Then: 4-Methyl-2-oxopentanoate + CO2 <=> (2S)-2-Isopropyl-3-oxosuccinate (R01652). Non-enzymatic.

Isoleucine biosynthesis, pyruvate => 2-oxobutanoate (module M00535, partly present)
1. Pyruvate => (R)-2-Methylmalate. Reaction R07399. No gene is listed for this step.
2. (R)-2-Methylmalate => 2-Methylmaleate. (R)-2-Methylmalate <=> 2-Methylmaleate + H2O (R03896, EC 4.2.1.35). Catalysed by 3-isopropylmalate/(R)-2-methylmalate dehydratase large subunit: BSL84_04800, BSL84_23860; 3-isopropylmalate/(R)-2-methylmalate dehydratase small subunit: BSL84_23865.
3. 2-Methylmaleate => D-erythro-3-Methylmalate. 2-Methylmaleate + H2O <=> D-erythro-3-Methylmalate (R03898, EC 4.2.1.35). Catalysed by 3-isopropylmalate/(R)-2-methylmalate dehydratase large subunit: BSL84_04800, BSL84_23860; 3-isopropylmalate/(R)-2-methylmalate dehydratase small subunit: BSL84_23865.
4. D-erythro-3-Methylmalate => 2-Oxobutanoate. 2-Oxobutanoate + CO2 + NADH + H+ <=> D-erythro-3-Methylmalate + NAD+ (R00994, EC 1.1.1.85). Catalysed by 3-isopropylmalate dehydrogenase: BSL84_04805, BSL84_23710.

Further reactions
- L-Threonine => 2-Oxobutanoate. L-Threonine <=> 2-Oxobutanoate + Ammonia (R00996, EC 4.3.1.19). Catalysed by threonine dehydratase: BSL84_21055, BSL84_28920.
- 3-Methyl-2-oxobutanoic acid <=> L-Valine. L-Valine + Pyruvate <=> 3-Methyl-2-oxobutanoic acid + L-Alanine (R01215, EC 2.6.1.66). Catalysed by alanine-synthesizing transaminase: BSL84_21130.
- L-Leucine <=> 4-Methyl-2-oxopentanoate. L-Leucine + 2-Oxoglutarate <=> 4-Methyl-2-oxopentanoate + L-Glutamate (R01090, EC 2.6.1.42). Catalysed by branched-chain amino acid aminotransferase: BSL84_04810, BSL84_06560, BSL84_23715.

Modules complete in this genome
- Valine/isoleucine biosynthesis, pyruvate => valine / 2-oxobutanoate => isoleucine (M00019)
- Isoleucine biosynthesis, threonine => 2-oxobutanoate => isoleucine (M00570)
- Leucine biosynthesis, 2-oxoisovalerate => 2-oxoisocaproate (M00432)
